Phenylalanine metabolism in Lactobacillus kefiranofaciens subsp. kefiranofaciens
Subsystem of KBase model GCF_000214785.1, a genome-scale metabolic model of Lactobacillus kefiranofaciens subsp. kefiranofaciens. It holds 3 reactions and 1 gene.
The model file names no subsystems; reactions are grouped by the subsystem or pathway that their identifiers have in BiGG, VMH, KEGG or MetaCyc, so a group may be only a fragment of its pathway.

1. acetaldehyde:NAD+ oxidoreductase (CoA-acetylating), EC 1.2.1.10
   NAD + CoA + Acetaldehyde <-> NADH + Acetyl-CoA + H+  (cytosol)
   Genes: WANG_RS06545

2. L-phenylalanine ammonia-lyase (trans-cinnamate-forming), EC 4.3.1.24, 4.3.1.25, 4.3.1.5
   NH3 + (E)-Cinnamate -> L-Phenylalanine  (cytosol)

3. rxn00970
   NADH + Acetate + 2 H+ + 4-Hydroxybenzoate -> 2 H2O + NAD + 4-Coumarate  (cytosol)